AGORA2 Bacillus cereus VD154: Flavonoid, isoflavonoid, and polyphenol metabolism
Organism: Bacillus cereus VD154
35 reactions and 26 genes.

1. S-Adenosyl-L-methionine:Anhalonidine O-methyltransferase (AHDNMT)
   Anhalonidine + S-Adenosyl-L-methionine ⇌ S-Adenosyl-L-homocysteine + Anhalonine + H+  (cytosol)
   Genes: IK5_RS13405 or WP_000444381.1

2. S-adenosyl-L-methionine:aklanonate O-methyltransferase (AKMT)
   Aklanonic acid + S-Adenosyl-L-methionine ⇌ S-Adenosyl-L-homocysteine + Aklanonic acid methyl ester  (cytosol)
   Genes: WP_000444381.1 or IK5_RS13405

3. S-Adenosyl-L-methionine:zymosterol C-methyltransferase (AMZMT)
   S-Adenosyl-L-methionine + zymosterol ⇌ S-Adenosyl-L-homocysteine + Fecosterol + H+  (cytosol)
   Genes: WP_000679609.1 or IK5_RS00670

4. S-Adenosyl-L-methionine: Cycloartenol Methyltransferase (CARTNLMT)
   S-Adenosyl-L-methionine + Cycloartenol ⇌ 24-Methylenecycloartanol + S-Adenosyl-L-homocysteine + H+  (cytosol)
   Genes: IK5_RS00670 or WP_000679609.1

5. S-Adenosyl-L-methionine:D-cathine N-methyltransferase (CTHNMT)
   S-Adenosyl-L-methionine + Cathine ⇌ S-Adenosyl-L-homocysteine + H+ + (+)-Pseudoephedrine  (cytosol)
   Genes: IK5_RS13405 or WP_000444381.1

6. S-adenosyl-L-methionine:4-demethylpremithramycinone O-methyltransferase (DMPTCNMT)
   4-Demethylpremithramycinone + S-Adenosyl-L-methionine ⇌ S-Adenosyl-L-homocysteine + H+ + Premithramycinone  (cytosol)
   Genes: IK5_RS13405 or WP_000444381.1

7. S-adenosyl-L-methionine:demethylspheroidene O-methyltransferase (DMSDMT)
   S-Adenosyl-L-methionine + Hydroxyspirilloxanthin ⇌ S-Adenosyl-L-homocysteine + H+ + Spirilloxanthin  (cytosol)
   Genes: WP_000444381.1 or IK5_RS13405

8. S-adenosyl-L-methionine:demethylspheroidene O-methyltransferase (DMSDNMT)
   3,4-Dehydrorhodopin + S-Adenosyl-L-methionine ⇌ S-Adenosyl-L-homocysteine + Anhydrorhodovibrin + H+  (cytosol)
   Genes: IK5_RS13405 or WP_000444381.1

9. S-adenosyl-L-methionine:demethylspheroidene O-methyltransferase (DMSPDMT)
   S-Adenosyl-L-methionine + Demethylspheroidene ⇌ S-Adenosyl-L-homocysteine + H+ + Spheroidene  (cytosol)
   Genes: WP_000444381.1 or IK5_RS13405

10. S-adenosyl-L-methionine:demethylspheroidene O-methyltransferase (DMSPDNMT)
   3,4-Dihydrorhodovibrin + S-Adenosyl-L-methionine ⇌ S-Adenosyl-L-homocysteine + H+ + 3,4,3,4-Tetrahydrospirilloxanthin  (cytosol)
   Genes: IK5_RS13405 or WP_000444381.1

11. S-adenosyl-L-methionine:demethylspheroidene O-methyltransferase (DMTHSMT)
   S-Adenosyl-L-methionine + Rhodopin ⇌ 3,4-Dihydroanhydrorhodovibrin + S-Adenosyl-L-homocysteine + H+  (cytosol)
   Genes: WP_000444381.1 or IK5_RS13405

12. S-Adenosyl-L-methionine: Floramultine O-methyltransferase (FMLTNMT)
   S-Adenosyl-L-methionine + Floramultine ⇌ S-Adenosyl-L-homocysteine + H+ + Kreysigine  (cytosol)
   Genes: IK5_RS13405 or WP_000444381.1

13. S-Adenosyl-L-methionine: 2-Hexaprenyl-6-methoxy-1,4-benzoquinone methyltransferase (HMBQMT)
   2-Hexaprenyl-6-methoxy-1,4-benzoquinone + S-Adenosyl-L-methionine ⇌ 2-Hexaprenyl-3-methyl-6-methoxy-1,4-benzoquinone + S-Adenosyl-L-homocysteine + H+  (cytosol)
   Genes: WP_000444381.1 or IK5_RS13405

14. S-Adenosyl-L-methionine: 2-Hexaprenyl-6-hydroxyphenol methyltransferase (HPHPMT)
   2-Hexaprenyl-6-hydroxyphenol + S-Adenosyl-L-methionine ⇌ 2-Hexaprenyl-6-methoxyphenol + S-Adenosyl-L-homocysteine + H+  (cytosol)
   Genes: WP_000444381.1 or IK5_RS13405

15. S-Adenosyl-L-methionine:Isoandrocymbine O-methyltransferase (IACBNMT)
   S-Adenosyl-L-methionine + Isoandrocymbine ⇌ S-Adenosyl-L-homocysteine + H+ + O-Methylandrocymbine  (cytosol)
   Genes: IK5_RS13405 or WP_000444381.1

16. S-adenosyl-L-methionine:juvenile hormone III acid O-methyltransferase (JHIIIMT)
   S-Adenosyl-L-methionine + Juvenile hormone III acid ⇌ S-Adenosyl-L-homocysteine + Juvenile hormone III  (cytosol)
   Genes: IK5_RS13405 or WP_000444381.1

17. S-adenosyl-L-methionine:2-methyl-6-phytyl-1,4-benzoquinol C3-methyltransferase (MBQMT)
   2-Methyl-6-phytylquinol + S-Adenosyl-L-methionine ⇌ 2,3-Dimethyl-5-phytylquinol + S-Adenosyl-L-homocysteine + H+  (cytosol)
   Genes: WP_000444381.1 or IK5_RS13405

18. S-adenosyl-L-methionine:16-methoxy-2,3-dihydro-3-hydroxytabersonine N-methyltransferase (MDHHTMT)
   16-Methoxy-2,3-dihydro-3-hydroxytabersonine + S-Adenosyl-L-methionine ⇌ S-Adenosyl-L-homocysteine + Deacetoxyvindoline + H+  (cytosol)
   Genes: WP_000851108.1 or IK5_RS11755

19. S-Adenosyl-L-methionine:norephedrine N-methyltransferase (NEDNMT)
   S-Adenosyl-L-methionine + Norephedrine ⇌ S-Adenosyl-L-homocysteine + Ephedrine + H+  (cytosol)
   Genes: WP_000444381.1 or IK5_RS13405

20. S-adenosyl-L-methionine:nogalonic-acid O-methyltransferase (NGNTMT)
   S-Adenosyl-L-methionine + Nogalonic acid ⇌ S-Adenosyl-L-homocysteine + Nogalonic acid methyl ester  (cytosol)
   Genes: IK5_RS13405 or WP_000444381.1

21. S-Adenosyl-L-methionine:5,7,4-trihydroxyflavone 4-O-methyltransferase (SMTHFMT)
   S-Adenosyl-L-methionine + Apigenin ⇌ Acacetin + S-Adenosyl-L-homocysteine + H+  (cytosol)
   Genes: IK5_RS06740

22. Deoxylimonate A-ring-lactonohydrolase (DOLH)
   Deoxylimonate + H2O ⇌ Deoxylimononic acid D-ring-lactone + H+  (cytosol)
   Genes: IK5_RS10460 or IK5_RS21845

23. hydroxycinnamoyl-CoA:anthocyanidin 3,5-diglucoside 5-O-glucoside-6-O-hydroxycinnamoyltransferase (HCCOAHCLT)
   Caffeoyl-CoA + Pelargonidin 3,5-di-beta-D-glucoside ⇌ CoA + H+ + Pelargonidin 3-glucoside 5-caffeoylglucoside  (cytosol)
   Genes: IK5_RS28955

24. hydroxycinnamoyl-CoA:anthocyanidin 3,5-diglucoside 5-O-glucoside-6-O-hydroxycinnamoyltransferase (HCCOAHCMLT)
   Caffeoyl-CoA + Delphinidin 3,5-diglucoside ⇌ CoA + Delphinidin 3-glucoside 5-caffoyl-glucoside + H+  (cytosol)
   Genes: IK5_RS28955

25. hydroxycinnamoyl-CoA:anthocyanidin 3,5-diglucoside 5-O-glucoside-6-O-hydroxycinnamoyltransferase (HCCOAHCT)
   4-coumaroyl-CoA(4-) + Pelargonidin 3,5-di-beta-D-glucoside ⇌ Pelargonidin 3-O-beta-D-glucoside 5-O-(6-coumaroyl-beta-D-glucoside) + CoA  (cytosol)
   Genes: IK5_RS28955

26. hydroxycinnamoyl-CoA:anthocyanidin 3,5-diglucoside 5-O-glucoside-6-O-hydroxycinnamoyltransferase (HCLCOAHCT)
   4-coumaroyl-CoA(4-) + Delphinidin 3,5-diglucoside ⇌ Delphinidin 3-O-beta-D-glucoside 5-O-(6-coumaroyl-beta-D-glucoside) + CoA  (cytosol)
   Genes: IK5_RS28955

27. hydroxycinnamoyl-CoA:anthocyanidin 3,5-diglucoside 5-O-glucoside-6-O-hydroxycinnamoyltransferase (HCMLCOAHCLT)
   Caffeoyl-CoA + Cyanin ⇌ Cyanidin 3-glucoside 5-caffeoylglucoside + CoA + H+  (cytosol)
   Genes: IK5_RS28955

28. hydroxycinnamoyl-CoA:anthocyanidin 3,5-diglucoside 5-O-glucoside-6-O-hydroxycinnamoyltransferase (HCMLCOAHCT)
   4-coumaroyl-CoA(4-) + Cyanin ⇌ Cyanidin 3-O-beta-D-glucoside 5-O-(6-coumaroyl-beta-D-glucoside) + CoA  (cytosol)
   Genes: IK5_RS28955

29. Kievitone-hydrate hydro-lyase (KVTNHHL)
   Kievitone hydrate ⇌ H2O + Kievitone  (cytosol)
   Genes: IK5_RS07705

30. 4-Methylumbelliferyl-acetate acylhydrolase (MBFRLAAH)
   4-Methylumbelliferyl acetate + H2O ⇌ Acetate + H+ + Hymecromone  (cytosol)
   Genes: WP_001052932.1

31. (R)-mandelate:NAD+ 2-oxidoreductase (MNDLTOR)
   NAD+ + (R)-Mandelate ⇌ Benzoylformate + H+ + NADH  (cytosol)
   Genes: IK5_RS01520 or IK5_RS08635 or WP_000591709.1 or WP_000414845.1

32. (R)-(+)-Citronellal:NAD+ Oxidoreductase (RCTRNLOR)
   H2O + NAD+ + (R)-(+)-Citronellal ⇌ Citronellate + 2 H+ + NADH  (cytosol)
   Genes: WP_000414845.1 or WP_000591709.1 or IK5_RS08635 or IK5_RS01520

33. (S)-(-)-Citronellal:NAD+ Oxidoreductase (SCTRNLOR)
   H2O + NAD+ + (S)-3,7-Dimethyloct-6-enal ⇌ Citronellate + 2 H+ + NADH  (cytosol)
   Genes: WP_000414845.1 or IK5_RS01520 or IK5_RS08635 or WP_000591709.1

34. violaxanthin-neoxanthin isomerase (epoxide-opening) (VXNTHNNI)
   Violaxanthin ⇌ Neoxanthin  (cytosol)
   Genes: IK5_RS01800 or WP_001166435.1 or WP_000208257.1 or WP_001035159.1 or WP_000134946.1 or WP_001042043.1 or WP_000109179.1 or WP_000721020.1 or WP_000703101.1 or WP_000871146.1

35. violaxanthin-neoxanthin isomerase (epoxide-opening) (VXTHNNXI)
   9-cis-Neoxanthin ⇌ 9-cis-Violaxanthin  (cytosol)
   Genes: WP_000721020.1 or WP_000871146.1 or WP_000703101.1 or WP_000109179.1 or WP_000134946.1 or WP_001035159.1 or WP_001042043.1 or WP_001166435.1 or IK5_RS01800 or WP_000208257.1